A KEGG organism pathway
Organism: Actinomyces sp. oral taxon 414 (Prokaryotes > Bacteria > Actinomycetota > Actinomyces)
Genes are placed on KEGG's reference pathway by orthology. The organism may not use every step.

Reaction sequence 1
Step 1: Pantothenate => D-4'-Phosphopantothenate. ATP + Pantothenate <=> ADP + D-4'-Phosphopantothenate (R03018, EC 2.7.1.33). Catalysed by type I pantothenate kinase: AM609_02175.
Step 2: D-4'-Phosphopantothenate => (R)-4'-Phosphopantothenoyl-L-cysteine. CTP + D-4'-Phosphopantothenate + L-Cysteine <=> CMP + Diphosphate + (R)-4'-Phosphopantothenoyl-L-cysteine (R04231, EC 6.3.2.5). Catalysed by phosphopantothenoylcysteine decarboxylase / phosphopantothenate---cysteine ligase: AM609_06855.
Step 3: (R)-4'-Phosphopantothenoyl-L-cysteine => Pantetheine 4'-phosphate. (R)-4'-Phosphopantothenoyl-L-cysteine <=> Pantetheine 4'-phosphate + CO2 (R03269, EC 4.1.1.36). Catalysed by phosphopantothenoylcysteine decarboxylase / phosphopantothenate---cysteine ligase: AM609_06855.
Step 4: Pantetheine 4'-phosphate <=> Dephospho-CoA. ATP + Pantetheine 4'-phosphate <=> Diphosphate + Dephospho-CoA (R03035, EC 2.7.7.3). Catalysed by pantetheine-phosphate adenylyltransferase: AM609_04710.
Step 5: Dephospho-CoA => CoA. ATP + Dephospho-CoA <=> ADP + CoA (R00130, EC 2.7.1.24). Catalysed by dephospho-CoA kinase: AM609_05910.

Reaction sequence 2 (genes listed for only part of it)
Step 1: L-Valine <=> 3-Methyl-2-oxobutanoic acid. L-Valine + 2-Oxoglutarate <=> 3-Methyl-2-oxobutanoic acid + L-Glutamate (R01214, EC 2.6.1.42). Catalysed by branched-chain amino acid aminotransferase: AM609_03345.
Step 2: 3-Methyl-2-oxobutanoic acid => 2-Dehydropantoate. 5,10-Methylenetetrahydrofolate + 3-Methyl-2-oxobutanoic acid + H2O <=> Tetrahydrofolate + 2-Dehydropantoate (R01226, EC 2.1.2.11). Catalysed by 3-methyl-2-oxobutanoate hydroxymethyltransferase: AM609_07395.
Step 3: 2-Dehydropantoate <=> (R)-Pantoate. Reaction R02472. No gene is listed for this step.
Step 4: New starting compound: L-Aspartate => beta-Alanine. L-Aspartate <=> beta-Alanine + CO2 (R00489, EC 4.1.1.11). Catalysed by aspartate 1-decarboxylase: AM609_01260.
Step 5: (R)-Pantoate + beta-Alanine => Pantothenate. ATP + (R)-Pantoate + beta-Alanine <=> AMP + Diphosphate + Pantothenate (R02473, EC 6.3.2.1). Catalysed by pantoate--beta-alanine ligase: AM609_01265.

Further reactions
- CoA + Apo-[acyl-carrier protein] => Acyl-carrier protein + Adenosine 3',5'-bisphosphate. CoA + Apo-[acyl-carrier protein] <=> Adenosine 3',5'-bisphosphate + Acyl-carrier protein (R01625, EC 2.7.8.7). Catalysed by holo-[acyl-carrier protein] synthase: AM609_02185, AM609_06760.
- Pyruvate => (S)-2-Acetolactate. (S)-2-Acetolactate + CO2 <=> 2 Pyruvate (R00226, EC 2.2.1.6). Catalysed by acetolactate synthase I/II/III large subunit: AM609_03295; acetolactate synthase I/III small subunit: AM609_03300.
- (S)-2-Acetolactate => (R)-2,3-Dihydroxy-3-methylbutanoate. (R)-2,3-Dihydroxy-3-methylbutanoate + NADP+ <=> (S)-2-Acetolactate + NADPH + H+ (R04439, EC 1.1.1.86). Catalysed by ketol-acid reductoisomerase: AM609_03305.
- (R)-2,3-Dihydroxy-3-methylbutanoate => 3-Methyl-2-oxobutanoic acid. (R)-2,3-Dihydroxy-3-methylbutanoate <=> 3-Methyl-2-oxobutanoic acid + H2O (R04441, EC 4.2.1.9). Catalysed by dihydroxy-acid dehydratase: AM609_11135.
- Pantetheine => Pantetheine 4'-phosphate. ATP + Pantetheine <=> ADP + Pantetheine 4'-phosphate (R02971, EC 2.7.1.33). Catalysed by type I pantothenate kinase: AM609_02175.
- N-((R)-Pantothenoyl)-L-cysteine => (R)-4'-Phosphopantothenoyl-L-cysteine. ATP + N-((R)-Pantothenoyl)-L-cysteine <=> ADP + (R)-4'-Phosphopantothenoyl-L-cysteine (R04391, EC 2.7.1.33). Catalysed by type I pantothenate kinase: AM609_02175.

Name of this pathway: Pantothenate and CoA biosynthesis - Actinomyces sp. oral taxon 414
KEGG pathway acq00770
Class: Metabolism > Metabolism of cofactors and vitamins

Modules complete in this genome
- Valine/isoleucine biosynthesis, pyruvate => valine / 2-oxobutanoate => isoleucine (M00019)
- Coenzyme A biosynthesis, pantothenate => CoA (M00120)
